# Novobiocin biosynthesis - Devosia sp. D6-9
KEGG pathway devd00401
Organism: Devosia sp. D6-9 (Prokaryotes > Bacteria > Alphaproteobacteria > Devosia)
Derived from the reference map by orthology, which does not show that the pathway is active here.
Only part of this genome's gene assignments is listed here.
Class: Metabolism > Biosynthesis of other secondary metabolites

## Reactions
L-Tyrosine <=> 3-(4-Hydroxyphenyl)pyruvate. L-Tyrosine + 2-Oxoglutarate <=> 3-(4-Hydroxyphenyl)pyruvate + L-Glutamate (R00734, EC 2.6.1.1). Catalysed by aspartate aminotransferase: GHV40_17125.
